One subsystem of phaeogem Ectocarpus sp3 FEMALE, a genome-scale metabolic model of Ectocarpus: 3 reactions and 6 genes.

1. Uroporphyrinogen-III carboxy-lyase
   uroporphyrinogen-III + 4 H+ => coproporphyrinogen III + 4 CO2  (cytosol)
   Genes: (Ecto_sp3_F_contig65_14561_1) or (Ecto_sp3_F_contig7559_15715_1) or (Ecto_sp3_F_contig6500_14564_1) or (Ecto_sp3_F_contig3697_10250_1)

2. RXN-17517
   coproporphyrinogen III + 3 dioxygen => coproporphyrin III + 3 hydrogen peroxide  (cytosol)
   Genes: Ecto_sp3_F_contig2132_6407_1

3. RXN-17518
   coproporphyrin III + Fe2+ => Fe-coproporphyrin III + 2 H+  (cytosol)
   Genes: Ecto_sp3_F_contig1438_3172_1

Subsystem: heme b biosynthesis IV (Gram-positive bacteria)